One subsystem of 153 (SBRG/bigg_models), a genome-scale metabolic model of an organism or community that the file does not name: 18 reactions and 4 genes.

1. Deoxyribose transport via diffusion extracellular to periplasm
   2-Deoxy-D-ribose [extracellular] <-> 2-Deoxy-D-ribose [periplasm]
   Genes: ETEC_0264 or ETEC_1451 or ETEC_2349

2. 3 Phospho D glycerate transport via diffusion extracellular to periplasm
   3-Phospho-D-glycerate [extracellular] <-> 3-Phospho-D-glycerate [periplasm]
   Genes: ETEC_0264 or ETEC_1451 or ETEC_2349

3. Salmochelin SX via diffusion extracellular to periplasm
   Salmochelin-SX [extracellular] <-> Salmochelin-SX [periplasm]
   Genes: ETEC_0264 or ETEC_1451 or ETEC_2349

4. Citrate transport via diffusion extracellular to periplasm
   Isocitrate [extracellular] <-> Isocitrate [periplasm]
   Genes: ETEC_0264 or ETEC_1451 or ETEC_2349

5. L cystine transport via diffusion extracellular to periplasm
   L-Cystine [extracellular] <-> L-Cystine [periplasm]
   Genes: ETEC_0264 or ETEC_1451 or ETEC_2349

6. Oxaloacetate transport via diffusion extracellular to periplasm, EC 5.3.2.2
   Oxaloacetate [extracellular] <-> Oxaloacetate [periplasm]
   Genes: ETEC_1451 or ETEC_0264 or ETEC_2349

7. Tetrathionate transport via diffusion extracellular to periplasm
   Tetrathionate [extracellular] <-> Tetrathionate [periplasm]
   Genes: ETEC_0264 or ETEC_1451 or ETEC_2349

8. D Tagatose transport via diffusion extracellular to periplasm
   D-Tagatose [extracellular] <-> D-Tagatose [periplasm]
   Genes: ETEC_0264 or ETEC_1451 or ETEC_2349

9. Cisaconitat transport via diffusion extracellular to periplasm
   cis-Aconitate [extracellular] <-> cis-Aconitate [periplasm]
   Genes: ETEC_0264 or ETEC_1451 or ETEC_2349

10. Aminoimidazole riboside transport via diffusion extracellular to periplasm
   Aminoimidazole-riboside [extracellular] <-> Aminoimidazole-riboside [periplasm]
   Genes: ETEC_0264 or ETEC_1451 or ETEC_2349

11. AEP transport via diffusion extracellular to periplasm
   2-Aminoethylphosphonate [extracellular] <-> 2-Aminoethylphosphonate [periplasm]
   Genes: ETEC_0264 or ETEC_1451 or ETEC_2349

12. D Glycerate 2 phosphate transport via diffusion extracellular to periplasm
   D-Glycerate-2-phosphate [extracellular] <-> D-Glycerate-2-phosphate [periplasm]
   Genes: ETEC_0264 or ETEC_1451 or ETEC_2349

13. Formamide transport via diffusion extracellular to periplasm
   Formamide [extracellular] <-> Formamide [periplasm]
   Genes: ETEC_0264 or ETEC_1451 or ETEC_2349

14. Cellobiose transport transport via diffusion extracellular to periplasm
   cellobiose [extracellular] <-> Cellobiose [periplasm]
   Genes: ETEC_0264 or ETEC_0997 or ETEC_1451 or ETEC_2349

15. Raffinose transport transport via diffusion extracellular to periplasm
   Raffinose [extracellular] <-> Raffinose [periplasm]
   Genes: ETEC_0264 or ETEC_0997 or ETEC_1451 or ETEC_2349

16. 3 hydroxyphenylacetic acid transport via diffusion extracellular to periplasm
   3 Hydroxyphenylacetic acid [extracellular] <-> 3 Hydroxyphenylacetic acid [periplasm]
   Genes: ETEC_0264 or ETEC_0997 or ETEC_1451 or ETEC_2349

17. D Galactosamine transport transport via diffusion extracellular to periplasm
   D Galactosamine [extracellular] <-> D Galactosamine [periplasm]
   Genes: ETEC_0264 or ETEC_0997 or ETEC_1451 or ETEC_2349

18. Salicin transport transport via diffusion extracellular to periplasm
   Salicin [extracellular] <-> Salicin [periplasm]
   Genes: ETEC_0264 or ETEC_0997 or ETEC_1451 or ETEC_2349

Subsystem: Transport Outer Membrane Porin